Purine synthesis in Streptococcus agalactiae str Gottschalk 992B
Subsystem of AGORA2 Streptococcus agalactiae str Gottschalk 992B, a genome-scale metabolic model of Streptococcus agalactiae str Gottschalk 992B, version 2.01. It holds 11 reactions and 11 genes.

1. adenylsuccinate lyase (ADSL1r), EC 4.3.2.2
   N6-(1,2-Dicarboxyethyl)-AMP <=> AMP + Fumarate  (cytosol)
   Genes: (WP_000572887.1 or SAG0214_RS114805) or (SAG0214_RS114805 or WP_000572887.1)

2. adenylosuccinate lyase (ADSL2r), EC 4.3.2.2
   (S)-2-[5-Amino-1-(5-phospho-D-ribosyl)imidazole-4-carboxamido]succinate <=> 5-Amino-1-(5-Phospho-D-ribosyl)imidazole-4-carboxamide + Fumarate  (cytosol)
   Genes: (SAG0214_RS114805 or WP_000572887.1) or (WP_000572887.1 or SAG0214_RS114805)

3. Phosphoribosylaminoimidazolecarboxamide Formyltransferase (AICART), EC 2.1.2.3
   10-Formyltetrahydrofolate + 5-Amino-1-(5-Phospho-D-ribosyl)imidazole-4-carboxamide <=> 5-Formamido-1-(5-phospho-D-ribosyl)imidazole-4-carboxamide + 5,6,7,8-Tetrahydrofolate  (cytosol)
   Genes: 1154890.3.1294_12.peg

4. IMP Cyclohydrolase (IMPC), EC 2.1.2.3, 3.5.4.10
   H2O + IMP <=> 5-Formamido-1-(5-phospho-D-ribosyl)imidazole-4-carboxamide  (cytosol)
   Genes: 1154890.3.1294_12.peg

5. Glutamine Phosphoribosyldiphosphate Amidotransferase (GLUPRT), EC 2.4.2.14
   L-glutamine + H2O + 5-Phospho-alpha-D-ribose 1-diphosphate => L-glutamate + Diphosphate + 5-Phospho-beta-D-ribosylamine  (cytosol)
   Genes: 1154890.3.1298.peg

6. phosphoribosylglycinamide synthetase (PRAGS), EC 6.3.4.13
   ATP + Glycine + 5-Phospho-beta-D-ribosylamine => ADP + N1-(5-Phospho-D-ribosyl)glycinamide + H+ + phosphate  (cytosol)
   Genes: 1154890.3.1281.peg

7. phosphoribosylglycinamide formyltransferase, irreversible (GARFTi), EC 2.1.2.2
   10-Formyltetrahydrofolate + N1-(5-Phospho-D-ribosyl)glycinamide => N2-Formyl-N1-(5-phospho-D-ribosyl)glycinamide + H+ + 5,6,7,8-Tetrahydrofolate  (cytosol)
   Genes: 1154890.3.1296_3.peg

8. Phosphoribosylformylglycinamidine Synthase (PRFGS), EC 6.3.5.3
   ATP + N2-Formyl-N1-(5-phospho-D-ribosyl)glycinamide + L-glutamine + H2O => ADP + 2-(Formamido)-N1-(5-phospho-D-ribosyl)acetamidine + L-glutamate + H+ + phosphate  (cytosol)
   Genes: 1154890.3.1299_5_6.peg or 1154890.3.1299_5_6.peg

9. phosphoribosylaminoimidazole synthase (PRAIS), EC 6.3.3.1
   ATP + 2-(Formamido)-N1-(5-phospho-D-ribosyl)acetamidine => ADP + 5-amino-1-(5-phospho-D-ribosyl)imidazole + 2 H+ + phosphate  (cytosol)
   Genes: 1154890.3.1297_8.peg

10. Phosphoribosylaminoimidazole carboxylase (AIRC4), EC 4.1.1.21
   5-amino-1-(5-phospho-D-ribosyl)imidazole + ATP + Bicarbonate => 5-amino-1-(5-phospho-D-ribosyl)imidazole-4-carboxylate + ADP + H+ + phosphate  (cytosol)
   Genes: 1154890.3.1279_9.peg or 1154890.3.1280_22.peg

11. phosphoribosylaminoimidazolesuccinocarboxamide synthase (PRASCSi), EC 6.3.2.6
   5-amino-1-(5-phospho-D-ribosyl)imidazole-4-carboxylate + L-aspartate + ATP => (S)-2-[5-Amino-1-(5-phospho-D-ribosyl)imidazole-4-carboxamido]succinate + ADP + H+ + phosphate  (cytosol)
   Genes: 1154890.3.1300_10.peg